Biosynthesis of secondary metabolites - Klebsiella variicola 342 (part 1 of 3)
KEGG pathway kpe01110
Organism: Klebsiella variicola 342 (Prokaryotes > Bacteria > Enterobacteria > Klebsiella)
Derived from the reference map by orthology, which does not show that the pathway is active here.
Class: Pathway map

## Heme biosynthesis, plants and bacteria, glutamate => heme (module M00121, complete in this genome)
1) L-Glutamate <=> L-Glutamyl-tRNA(Glu). tRNA(Glu) + L-Glutamate + ATP <=> L-Glutamyl-tRNA(Glu) + Diphosphate + AMP (R05578, EC 6.1.1.17). Catalysed by glutamyl-tRNA synthetase: gltX (KPK_1389).
2) L-Glutamyl-tRNA(Glu) <=> (S)-4-Amino-5-oxopentanoate. L-Glutamyl-tRNA(Glu) + NADPH + H+ <=> (S)-4-Amino-5-oxopentanoate + tRNA(Glu) + NADP+ (R04109, EC 1.2.1.70). Catalysed by glutamyl-tRNA reductase: hemA (KPK_2068).
3) (S)-4-Amino-5-oxopentanoate <=> 5-Aminolevulinate. 5-Aminolevulinate <=> (S)-4-Amino-5-oxopentanoate (R02272, EC 5.4.3.8). Catalysed by glutamate-1-semialdehyde 2,1-aminomutase: hemL (KPK_4564).
4) 5-Aminolevulinate <=> Porphobilinogen. 2 5-Aminolevulinate <=> Porphobilinogen + 2 H2O (R00036, EC 4.2.1.24). Catalysed by porphobilinogen synthase: hemB (KPK_4371).
5) Porphobilinogen <=> Hydroxymethylbilane. 4 Porphobilinogen + H2O <=> Hydroxymethylbilane + 4 Ammonia (R00084, EC 2.5.1.61). Catalysed by hydroxymethylbilane synthase: hemC (KPK_5374).
6) Hydroxymethylbilane <=> Uroporphyrinogen III. Hydroxymethylbilane <=> Uroporphyrinogen III + H2O (R03165, EC 4.2.1.75). Catalysed by uroporphyrinogen-III synthase: hemD (KPK_5375).
7) Uroporphyrinogen III <=> Coproporphyrinogen III. Uroporphyrinogen III <=> Coproporphyrinogen III + 4 CO2 (R03197, EC 4.1.1.37). Catalysed by uroporphyrinogen decarboxylase: hemE (KPK_5295).
8) Coproporphyrinogen III <=> Protoporphyrinogen IX. Coproporphyrinogen III + Oxygen <=> Protoporphyrinogen IX + 2 CO2 + 2 H2O (R03220, EC 1.3.3.3). Catalysed by coproporphyrinogen III oxidase: hemF (KPK_1358). Alternatively: Coproporphyrinogen III + 2 S-Adenosyl-L-methionine <=> Protoporphyrinogen IX + 2 CO2 + 2 L-Methionine + 2 5'-Deoxyadenosine (R06895, EC 1.3.98.3). Catalysed by oxygen-independent coproporphyrinogen III oxidase: hemN (KPK_5507).
9) Protoporphyrinogen IX <=> Protoporphyrin. Protoporphyrinogen IX + 3 Quinone <=> Protoporphyrin + 3 Hydroquinone (R09489, EC 1.3.5.3). Catalysed by menaquinone-dependent protoporphyrinogen oxidase: hemG (KPK_5329).
10) Protoporphyrin <=> Heme. Protoporphyrin + Fe2+ <=> Heme + 2 H+ (R00310, EC 4.98.1.1). Catalysed by protoporphyrin/coproporphyrin ferrochelatase: hemH (KPK_4223).

## Valine/isoleucine biosynthesis, pyruvate => valine / 2-oxobutanoate => isoleucine (module M00019, complete in this genome)
1) Pyruvate <=> (S)-2-Acetolactate. (S)-2-Acetolactate + CO2 <=> 2 Pyruvate (R00226, EC 2.2.1.6). Catalysed by acetolactate synthase I/II/III large subunit: ilvB (KPK_0026), KPK_1037, alsS (KPK_2270), ilvI (KPK_4659), ilvG (KPK_5413); acetolactate synthase I/III small subunit: ilvN (KPK_0027), ilvH (KPK_4658); acetolactate synthase II small subunit: ilvM (KPK_5412).
2) (S)-2-Acetolactate <=> 3-Hydroxy-3-methyl-2-oxobutanoic acid (R05071, EC 1.1.1.86). Catalysed by ketol-acid reductoisomerase: ilvC (KPK_5407).
3) 3-Hydroxy-3-methyl-2-oxobutanoic acid <=> (R)-2,3-Dihydroxy-3-methylbutanoate. (R)-2,3-Dihydroxy-3-methylbutanoate + NADP+ <=> 3-Hydroxy-3-methyl-2-oxobutanoic acid + NADPH + H+ (R04440, EC 1.1.1.86). Catalysed by ketol-acid reductoisomerase: ilvC.
  Alternative to steps 2-3: (S)-2-Acetolactate => (R)-2,3-Dihydroxy-3-methylbutanoate. (R)-2,3-Dihydroxy-3-methylbutanoate + NADP+ <=> (S)-2-Acetolactate + NADPH + H+ (R04439, EC 1.1.1.86). Catalysed by ketol-acid reductoisomerase: ilvC.
4) (R)-2,3-Dihydroxy-3-methylbutanoate <=> 3-Methyl-2-oxobutanoic acid. (R)-2,3-Dihydroxy-3-methylbutanoate <=> 3-Methyl-2-oxobutanoic acid + H2O (R04441, EC 4.2.1.9). Catalysed by dihydroxy-acid dehydratase: ilvD (KPK_5410).
5) 3-Methyl-2-oxobutanoic acid <=> L-Valine. L-Valine + 2-Oxoglutarate <=> 3-Methyl-2-oxobutanoic acid + L-Glutamate (R01214, EC 2.6.1.42). Catalysed by branched-chain amino acid aminotransferase: ilvE (KPK_5411).
6) New starting compound: 2-Oxobutanoate <=> (S)-2-Aceto-2-hydroxybutanoate. Pyruvate + 2-Oxobutanoate <=> (S)-2-Aceto-2-hydroxybutanoate + CO2 (R08648, EC 2.2.1.6). Catalysed by acetolactate synthase I/II/III large subunit: ilvB, KPK_1037, alsS, ilvI, ilvG; acetolactate synthase I/III small subunit: ilvN, ilvH; acetolactate synthase II small subunit: ilvM.
7) (S)-2-Aceto-2-hydroxybutanoate <=> (R)-3-Hydroxy-3-methyl-2-oxopentanoate (R05069, EC 1.1.1.86). Catalysed by ketol-acid reductoisomerase: ilvC.
8) (R)-3-Hydroxy-3-methyl-2-oxopentanoate <=> (R)-2,3-Dihydroxy-3-methylpentanoate. (R)-2,3-Dihydroxy-3-methylpentanoate + NADP+ <=> (R)-3-Hydroxy-3-methyl-2-oxopentanoate + NADPH + H+ (R05068, EC 1.1.1.86). Catalysed by ketol-acid reductoisomerase: ilvC.
9) (R)-2,3-Dihydroxy-3-methylpentanoate <=> (S)-3-Methyl-2-oxopentanoic acid. (R)-2,3-Dihydroxy-3-methylpentanoate <=> (S)-3-Methyl-2-oxopentanoic acid + H2O (R05070, EC 4.2.1.9). Catalysed by dihydroxy-acid dehydratase: ilvD.
10) (S)-3-Methyl-2-oxopentanoic acid <=> L-Isoleucine. L-Isoleucine + 2-Oxoglutarate <=> (S)-3-Methyl-2-oxopentanoic acid + L-Glutamate (R02199, EC 2.6.1.42). Catalysed by branched-chain amino acid aminotransferase: ilvE.

## Histidine biosynthesis, PRPP => histidine (module M00026, complete in this genome)
1) 5-Phospho-alpha-D-ribose 1-diphosphate <=> 1-(5-Phospho-D-ribosyl)-ATP. 1-(5-Phospho-D-ribosyl)-ATP + Diphosphate <=> ATP + 5-Phospho-alpha-D-ribose 1-diphosphate (R01071, EC 2.4.2.17). Catalysed by ATP phosphoribosyltransferase: hisG (KPK_1690).
2) 1-(5-Phospho-D-ribosyl)-ATP <=> Phosphoribosyl-AMP. 1-(5-Phospho-D-ribosyl)-ATP + H2O <=> Phosphoribosyl-AMP + Diphosphate (R04035, EC 3.6.1.31). Catalysed by phosphoribosyl-AMP cyclohydrolase / phosphoribosyl-ATP pyrophosphohydrolase: hisIE (KPK_1683).
3) Phosphoribosyl-AMP <=> 5-(5-Phospho-D-ribosylaminoformimino)-1-(5-phosphoribosyl)-imidazole-4-carboxamide. Phosphoribosyl-AMP + H2O <=> 5-(5-Phospho-D-ribosylaminoformimino)-1-(5-phosphoribosyl)-imidazole-4-carboxamide (R04037, EC 3.5.4.19). Catalysed by phosphoribosyl-AMP cyclohydrolase / phosphoribosyl-ATP pyrophosphohydrolase: hisIE.
4) 5-(5-Phospho-D-ribosylaminoformimino)-1-(5-phosphoribosyl)-imidazole-4-carboxamide <=> N-(5'-Phospho-D-1'-ribulosylformimino)-5-amino-1-(5''-phospho-D-ribosyl)-4-imidazolecarboxamide (R04640, EC 5.3.1.16). Catalysed by phosphoribosylformimino-5-aminoimidazole carboxamide ribotide isomerase: hisA (KPK_1685).
5) N-(5'-Phospho-D-1'-ribulosylformimino)-5-amino-1-(5''-phospho-D-ribosyl)-4-imidazolecarboxamide <=> D-erythro-1-(Imidazol-4-yl)glycerol 3-phosphate. N-(5'-Phospho-D-1'-ribulosylformimino)-5-amino-1-(5''-phospho-D-ribosyl)-4-imidazolecarboxamide + L-Glutamine <=> D-erythro-1-(Imidazol-4-yl)glycerol 3-phosphate + 1-(5'-Phosphoribosyl)-5-amino-4-imidazolecarboxamide + L-Glutamate (R04558, EC 4.3.2.10). Catalysed by imidazole glycerol-phosphate synthase subunit HisF: hisF (KPK_1684); imidazole glycerol-phosphate synthase subunit HisH: hisH (KPK_1686).
6) D-erythro-1-(Imidazol-4-yl)glycerol 3-phosphate <=> 3-(Imidazol-4-yl)-2-oxopropyl phosphate. D-erythro-1-(Imidazol-4-yl)glycerol 3-phosphate <=> 3-(Imidazol-4-yl)-2-oxopropyl phosphate + H2O (R03457, EC 4.2.1.19). Catalysed by imidazoleglycerol-phosphate dehydratase / histidinol-phosphatase: hisB (KPK_1687).
7) 3-(Imidazol-4-yl)-2-oxopropyl phosphate <=> L-Histidinol phosphate. L-Histidinol phosphate + 2-Oxoglutarate <=> 3-(Imidazol-4-yl)-2-oxopropyl phosphate + L-Glutamate (R03243, EC 2.6.1.9). Catalysed by histidinol-phosphate aminotransferase: hisC (KPK_1688), KPK_1796.
8) L-Histidinol phosphate <=> L-Histidinol. L-Histidinol phosphate + H2O <=> L-Histidinol + Orthophosphate (R03013, EC 3.1.3.15). Catalysed by imidazoleglycerol-phosphate dehydratase / histidinol-phosphatase: hisB.
9) L-Histidinol <=> L-Histidinal. L-Histidinol + NAD+ <=> L-Histidinal + NADH + H+ (R03012, EC 1.1.1.23). Catalysed by histidinol dehydrogenase: hisD (KPK_1689).
10) L-Histidinal <=> L-Histidine. L-Histidinal + H2O + NAD+ <=> L-Histidine + NADH + H+ (R01163, EC 1.1.1.23). Catalysed by histidinol dehydrogenase: hisD.

## Riboflavin biosynthesis, plants and bacteria, GTP => riboflavin/FMN/FAD (module M00125, complete in this genome)
1) GTP <=> 2,5-Diamino-6-(5-phospho-D-ribosylamino)pyrimidin-4(3H)-one. GTP + 4 H2O <=> Formate + 2,5-Diamino-6-(5-phospho-D-ribosylamino)pyrimidin-4(3H)-one + 2 Orthophosphate (R00425, EC 3.5.4.25). Catalysed by GTP cyclohydrolase II: ribA (KPK_3161).
2) 2,5-Diamino-6-(5-phospho-D-ribosylamino)pyrimidin-4(3H)-one <=> 5-Amino-6-(5'-phosphoribosylamino)uracil. 2,5-Diamino-6-(5-phospho-D-ribosylamino)pyrimidin-4(3H)-one + H2O <=> 5-Amino-6-(5'-phosphoribosylamino)uracil + Ammonia (R03459, EC 3.5.4.26). Catalysed by diaminohydroxyphosphoribosylaminopyrimidine deaminase / 5-amino-6-(5-phosphoribosylamino)uracil reductase: ribD (KPK_4318).
3) 5-Amino-6-(5'-phosphoribosylamino)uracil <=> 5-Amino-6-(5'-phospho-D-ribitylamino)uracil. 5-Amino-6-(5'-phospho-D-ribitylamino)uracil + NADP+ <=> 5-Amino-6-(5'-phosphoribosylamino)uracil + NADPH + H+ (R03458, EC 1.1.1.193). Catalysed by diaminohydroxyphosphoribosylaminopyrimidine deaminase / 5-amino-6-(5-phosphoribosylamino)uracil reductase: ribD.
4) 5-Amino-6-(5'-phospho-D-ribitylamino)uracil <=> 5-Amino-6-(1-D-ribitylamino)uracil. 5-Amino-6-(5'-phospho-D-ribitylamino)uracil + H2O <=> 5-Amino-6-(1-D-ribitylamino)uracil + Orthophosphate (R07280, EC 3.1.3.104). Catalysed by FMN hydrolase / 5-amino-6-(5-phospho-D-ribitylamino)uracil phosphatase: ybjI (KPK_3689); FMN hydrolase / 5-amino-6-(5-phospho-D-ribitylamino)uracil phosphatase: KPK_5367.
5) New starting compound: D-Ribulose 5-phosphate <=> L-3,4-Dihydroxybutan-2-one 4-phosphate. D-Ribulose 5-phosphate <=> L-3,4-Dihydroxybutan-2-one 4-phosphate + Formate (R07281, EC 4.1.99.12). Catalysed by 3,4-dihydroxy 2-butanone 4-phosphate synthase: ribB (KPK_0668).
6) 5-Amino-6-(1-D-ribitylamino)uracil + L-3,4-Dihydroxybutan-2-one 4-phosphate <=> 6,7-Dimethyl-8-(D-ribityl)lumazine. 5-Amino-6-(1-D-ribitylamino)uracil + L-3,4-Dihydroxybutan-2-one 4-phosphate <=> 6,7-Dimethyl-8-(D-ribityl)lumazine + 2 H2O + Orthophosphate (R04457, EC 2.5.1.78). Catalysed by 6,7-dimethyl-8-ribityllumazine synthase: ribH (KPK_4317).
7) 6,7-Dimethyl-8-(D-ribityl)lumazine <=> Riboflavin. 2 6,7-Dimethyl-8-(D-ribityl)lumazine <=> Riboflavin + 5-Amino-6-(1-D-ribitylamino)uracil (R00066, EC 2.5.1.9). Catalysed by riboflavin synthase: ribE (KPK_2347).
8) Riboflavin <=> FMN. ATP + Riboflavin <=> ADP + FMN (R00549, EC 2.7.1.26). Catalysed by riboflavin kinase / FMN adenylyltransferase: ribF (KPK_4736).
9) FMN <=> FAD. ATP + FMN <=> Diphosphate + FAD (R00161, EC 2.7.7.2). Catalysed by riboflavin kinase / FMN adenylyltransferase: ribF.

## Menaquinone biosynthesis, chorismate (+ polyprenyl-PP) => menaquinol (module M00116, complete in this genome)
1) Chorismate <=> Isochorismate (R01717, EC 5.4.4.2). Catalysed by isochorismate synthase: entC (KPK_3967); menaquinone-specific isochorismate synthase: menF (KPK_1486).
2) Isochorismate <=> 2-Succinyl-5-enolpyruvyl-6-hydroxy-3-cyclohexene-1-carboxylate. Isochorismate + 2-Oxoglutarate <=> 2-Succinyl-5-enolpyruvyl-6-hydroxy-3-cyclohexene-1-carboxylate + CO2 (R08165, EC 2.2.1.9). Catalysed by 2-succinyl-5-enolpyruvyl-6-hydroxy-3-cyclohexene-1-carboxylate synthase: menD (KPK_1487).
3) 2-Succinyl-5-enolpyruvyl-6-hydroxy-3-cyclohexene-1-carboxylate <=> (1R,6R)-6-Hydroxy-2-succinylcyclohexa-2,4-diene-1-carboxylate. 2-Succinyl-5-enolpyruvyl-6-hydroxy-3-cyclohexene-1-carboxylate <=> (1R,6R)-6-Hydroxy-2-succinylcyclohexa-2,4-diene-1-carboxylate + Pyruvate (R08166, EC 4.2.99.20). Catalysed by 2-succinyl-6-hydroxy-2,4-cyclohexadiene-1-carboxylate synthase: KPK_1488.
4) (1R,6R)-6-Hydroxy-2-succinylcyclohexa-2,4-diene-1-carboxylate <=> 2-Succinylbenzoate. 2-Succinylbenzoate + H2O <=> (1R,6R)-6-Hydroxy-2-succinylcyclohexa-2,4-diene-1-carboxylate (R04031, EC 4.2.1.113). Catalysed by o-succinylbenzoate synthase: menC (KPK_1490).
5) 2-Succinylbenzoate <=> 2-Succinylbenzoyl-CoA. ATP + 2-Succinylbenzoate + CoA <=> AMP + Diphosphate + 2-Succinylbenzoyl-CoA (R04030, EC 6.2.1.26). Catalysed by o-succinylbenzoate---CoA ligase: menE (KPK_1491).
6) 2-Succinylbenzoyl-CoA <=> 1,4-Dihydroxy-2-naphthoyl-CoA. 2-Succinylbenzoyl-CoA <=> 1,4-Dihydroxy-2-naphthoyl-CoA + H2O (R07263, EC 4.1.3.36). Catalysed by naphthoate synthase: menB (KPK_1489).
7) 1,4-Dihydroxy-2-naphthoyl-CoA <=> 1,4-Dihydroxy-2-naphthoate. 1,4-Dihydroxy-2-naphthoyl-CoA + H2O <=> 1,4-Dihydroxy-2-naphthoate + CoA (R07262, EC 3.1.2.28). Catalysed by 1,4-dihydroxy-2-naphthoyl-CoA hydrolase: ydiI (KPK_2163).
8) 1,4-Dihydroxy-2-naphthoate + all-trans-Polyprenyl diphosphate <=> Demethylmenaquinol. all-trans-Polyprenyl diphosphate + 1,4-Dihydroxy-2-naphthoate <=> Demethylmenaquinol + Diphosphate + CO2 (R10757, EC 2.5.1.74). Catalysed by 1,4-dihydroxy-2-naphthoate polyprenyltransferase: menA (KPK_5454).
9) Demethylmenaquinol <=> Menaquinol. Demethylmenaquinol + S-Adenosyl-L-methionine <=> Menaquinol + S-Adenosyl-L-homocysteine (R09736, EC 2.1.1.163). Catalysed by demethylmenaquinone methyltransferase / 2-methoxy-6-polyprenyl-1,4-benzoquinol methylase: ubiE (KPK_5344).

## C5 isoprenoid biosynthesis, non-mevalonate pathway (module M00096, complete in this genome)
1) D-Glyceraldehyde 3-phosphate + Pyruvate <=> 1-Deoxy-D-xylulose 5-phosphate. Pyruvate + D-Glyceraldehyde 3-phosphate <=> 1-Deoxy-D-xylulose 5-phosphate + CO2 (R05636, EC 2.2.1.7). Catalysed by 1-deoxy-D-xylulose-5-phosphate synthase: dxs (KPK_4312).
2) 1-Deoxy-D-xylulose 5-phosphate <=> 2-C-Methyl-D-erythritol 4-phosphate. 2-C-Methyl-D-erythritol 4-phosphate + NADP+ <=> 1-Deoxy-D-xylulose 5-phosphate + NADPH + H+ (R05688, EC 1.1.1.267). Catalysed by 1-deoxy-D-xylulose-5-phosphate reductoisomerase: dxr (KPK_4547).
3) 2-C-Methyl-D-erythritol 4-phosphate <=> 4-(Cytidine 5'-diphospho)-2-C-methyl-D-erythritol. 2-C-Methyl-D-erythritol 4-phosphate + CTP <=> 4-(Cytidine 5'-diphospho)-2-C-methyl-D-erythritol + Diphosphate (R05633, EC 2.7.7.60). Catalysed by 2-C-methyl-D-erythritol 4-phosphate cytidylyltransferase: ispD (KPK_1014).
4) 4-(Cytidine 5'-diphospho)-2-C-methyl-D-erythritol <=> 2-Phospho-4-(cytidine 5'-diphospho)-2-C-methyl-D-erythritol. 4-(Cytidine 5'-diphospho)-2-C-methyl-D-erythritol + ATP <=> 2-Phospho-4-(cytidine 5'-diphospho)-2-C-methyl-D-erythritol + ADP (R05634, EC 2.7.1.148). Catalysed by 4-diphosphocytidyl-2-C-methyl-D-erythritol kinase: ispE (KPK_2066).
5) 2-Phospho-4-(cytidine 5'-diphospho)-2-C-methyl-D-erythritol <=> 2-C-Methyl-D-erythritol 2,4-cyclodiphosphate. 2-Phospho-4-(cytidine 5'-diphospho)-2-C-methyl-D-erythritol <=> 2-C-Methyl-D-erythritol 2,4-cyclodiphosphate + CMP (R05637, EC 4.6.1.12). Catalysed by 2-C-methyl-D-erythritol 2,4-cyclodiphosphate synthase: ispF (KPK_1015).
6) 2-C-Methyl-D-erythritol 2,4-cyclodiphosphate <=> 1-Hydroxy-2-methyl-2-butenyl 4-diphosphate. 2-C-Methyl-D-erythritol 2,4-cyclodiphosphate + 2 Reduced ferredoxin <=> 1-Hydroxy-2-methyl-2-butenyl 4-diphosphate + H2O + 2 Oxidized ferredoxin (R08689, EC 1.17.7.1). Catalysed by (E)-4-hydroxy-3-methylbut-2-enyl-diphosphate synthase: ispG (KPK_1275). Alternatively: 1-Hydroxy-2-methyl-2-butenyl 4-diphosphate + H2O + Oxidized flavodoxin <=> 2-C-Methyl-D-erythritol 2,4-cyclodiphosphate + Reduced flavodoxin (R10859, EC 1.17.7.3). Catalysed by (E)-4-hydroxy-3-methylbut-2-enyl-diphosphate synthase: ispG.
7) 1-Hydroxy-2-methyl-2-butenyl 4-diphosphate <=> Isopentenyl diphosphate. 1-Hydroxy-2-methyl-2-butenyl 4-diphosphate + 2 Reduced ferredoxin + 2 H+ <=> Isopentenyl diphosphate + 2 Oxidized ferredoxin + H2O (R05884, EC 1.17.7.4). Catalysed by 4-hydroxy-3-methylbut-2-en-1-yl diphosphate reductase: ispH (KPK_4732).
8) Isopentenyl diphosphate <=> Dimethylallyl diphosphate (R01123, EC 5.3.3.2). Catalysed by isopentenyl-diphosphate Delta-isomerase: idi (KPK_0781).

## Siroheme biosynthesis, glutamyl-tRNA => siroheme (module M00846, complete in this genome)
1) L-Glutamyl-tRNA(Glu) <=> (S)-4-Amino-5-oxopentanoate. Reaction R04109 (hemA), as in step 2 of module M00121.
2) (S)-4-Amino-5-oxopentanoate <=> 5-Aminolevulinate. Reaction R02272 (hemL), as in step 3 of module M00121.
3) 5-Aminolevulinate <=> Porphobilinogen. Reaction R00036 (hemB), as in step 4 of module M00121.
4) Porphobilinogen <=> Hydroxymethylbilane. Reaction R00084 (hemC), as in step 5 of module M00121.
5) Hydroxymethylbilane <=> Uroporphyrinogen III. Reaction R03165 (hemD), as in step 6 of module M00121.
6) Uroporphyrinogen III <=> Precorrin 2. 2 S-Adenosyl-L-methionine + Uroporphyrinogen III <=> 2 S-Adenosyl-L-homocysteine + Precorrin 2 (R03194, EC 2.1.1.107). Catalysed by uroporphyrin-III C-methyltransferase / precorrin-2 dehydrogenase / sirohydrochlorin ferrochelatase: cysG (KPK_0362), cysF (KPK_1008); uroporphyrin-III C-methyltransferase: KPK_5376.
7) Precorrin 2 <=> Sirohydrochlorin. Precorrin 2 + NAD+ <=> Sirohydrochlorin + NADH + H+ (R03947, EC 1.3.1.76). Catalysed by uroporphyrin-III C-methyltransferase / precorrin-2 dehydrogenase / sirohydrochlorin ferrochelatase: cysG, cysF.
8) Sirohydrochlorin <=> Siroheme. Siroheme + 2 H+ <=> Fe2+ + Sirohydrochlorin (R02864, EC 4.99.1.4). Catalysed by uroporphyrin-III C-methyltransferase / precorrin-2 dehydrogenase / sirohydrochlorin ferrochelatase: cysG, cysF.

## Ubiquinone biosynthesis, O2-independent, prokaryotes, chorismate (+ polyprenyl-PP) => ubiquinol (module M00989, complete in this genome)
1) Chorismate <=> 4-Hydroxybenzoate. 4-Hydroxybenzoate + Pyruvate <=> Chorismate (R01302, EC 4.1.3.40). Catalysed by chorismate lyase: ubiC (KPK_5249).
2) 4-Hydroxybenzoate + all-trans-Polyprenyl diphosphate <=> 4-Hydroxy-3-polyprenylbenzoate. all-trans-Polyprenyl diphosphate + 4-Hydroxybenzoate <=> 4-Hydroxy-3-polyprenylbenzoate + Diphosphate (R05000, EC 2.5.1.39). Catalysed by 4-hydroxybenzoate polyprenyltransferase: ubiA (KPK_5248).
3) 4-Hydroxy-3-polyprenylbenzoate <=> 2-Polyprenylphenol. 2-Polyprenylphenol + CO2 <=> 4-Hydroxy-3-polyprenylbenzoate (R04985, EC 4.1.1.98). Catalysed by 4-hydroxy-3-polyprenylbenzoate decarboxylase: ubiD (KPK_5336); flavin prenyltransferase: kpdB (KPK_1025), ubiX (KPK_1443).
4) 2-Polyprenylphenol <=> 2-Polyprenyl-6-hydroxyphenol. 2-Polyprenylphenol + Prephenate + Acceptor <=> 2-Polyprenyl-6-hydroxyphenol + Phenylpyruvate + CO2 + Reduced acceptor (R13439, EC 1.97.1.15). Catalysed by 2-(all-trans-polyprenyl)phenol 6-hydroxylase (prephenate) UbiU: KPK_0557; 2-(all-trans-polyprenyl)phenol 6-hydroxylase (prephenate) UbiV: KPK_0556.
5) 2-Polyprenyl-6-hydroxyphenol <=> 2-Polyprenyl-6-methoxyphenol. 2-Polyprenyl-6-hydroxyphenol + S-Adenosyl-L-methionine <=> 2-Polyprenyl-6-methoxyphenol + S-Adenosyl-L-homocysteine (R08769, EC 2.1.1.222). Catalysed by 2-polyprenyl-6-hydroxyphenyl methylase / 3-demethylubiquinone-9 3-methyltransferase: ubiG (KPK_1510).
6) 2-Polyprenyl-6-methoxyphenol <=> 2-Methoxy-6-all-trans-polyprenyl-1,4-benzoquinol. 2-Polyprenyl-6-methoxyphenol + Prephenate + Acceptor <=> 2-Methoxy-6-all-trans-polyprenyl-1,4-benzoquinol + Phenylpyruvate + CO2 + Reduced acceptor (R13440, EC 1.97.1.15). Catalysed by 2-(all-trans-polyprenyl)phenol 6-hydroxylase (prephenate) UbiU: KPK_0557; 2-(all-trans-polyprenyl)phenol 6-hydroxylase (prephenate) UbiV: KPK_0556.
7) 2-Methoxy-6-all-trans-polyprenyl-1,4-benzoquinol <=> 5-Methoxy-2-methyl-3-(all-trans-polyprenyl)benzene-1,4-diol. S-Adenosyl-L-methionine + 2-Methoxy-6-all-trans-polyprenyl-1,4-benzoquinol <=> S-Adenosyl-L-homocysteine + 5-Methoxy-2-methyl-3-(all-trans-polyprenyl)benzene-1,4-diol (R09737, EC 2.1.1.201). Catalysed by demethylmenaquinone methyltransferase / 2-methoxy-6-polyprenyl-1,4-benzoquinol methylase: ubiE.
8) 5-Methoxy-2-methyl-3-(all-trans-polyprenyl)benzene-1,4-diol <=> 3-Demethylubiquinol. 5-Methoxy-2-methyl-3-(all-trans-polyprenyl)benzene-1,4-diol + Prephenate + Acceptor <=> 3-Demethylubiquinol + Phenylpyruvate + CO2 + Reduced acceptor (R13441, EC 1.97.1.15). Catalysed by 2-(all-trans-polyprenyl)phenol 6-hydroxylase (prephenate) UbiU: KPK_0557; 2-(all-trans-polyprenyl)phenol 6-hydroxylase (prephenate) UbiV: KPK_0556.
9) 3-Demethylubiquinol <=> Ubiquinol. S-Adenosyl-L-methionine + 3-Demethylubiquinol <=> S-Adenosyl-L-homocysteine + Ubiquinol (R12657, EC 2.1.1.64). Catalysed by 2-polyprenyl-6-hydroxyphenyl methylase / 3-demethylubiquinone-9 3-methyltransferase: ubiG.

## Shikimate pathway, phosphoenolpyruvate + erythrose-4P => chorismate (module M00022, complete in this genome)
1) Phosphoenolpyruvate + D-Erythrose 4-phosphate <=> 2-Dehydro-3-deoxy-D-arabino-heptonate 7-phosphate. Phosphoenolpyruvate + D-Erythrose 4-phosphate + H2O <=> 2-Dehydro-3-deoxy-D-arabino-heptonate 7-phosphate + Orthophosphate (R01826, EC 2.5.1.54). Catalysed by 3-deoxy-7-phosphoheptulonate synthase: aroF (KPK_1198), aroH (KPK_2156), aroG (KPK_3811).
2) 2-Dehydro-3-deoxy-D-arabino-heptonate 7-phosphate <=> 3-Dehydroquinate. 2-Dehydro-3-deoxy-D-arabino-heptonate 7-phosphate <=> 3-Dehydroquinate + Orthophosphate (R03083, EC 4.2.3.4). Catalysed by 3-dehydroquinate synthase: aroB (KPK_0356).
3) 3-Dehydroquinate <=> 3-Dehydroshikimate. 3-Dehydroquinate <=> 3-Dehydroshikimate + H2O (R03084, EC 4.2.1.10). Catalysed by 3-dehydroquinate dehydratase I: aroD (KPK_4669); 3-dehydroquinate dehydratase II: aroQ (KPK_0454).
4) 3-Dehydroshikimate <=> Shikimate. Shikimate + NADP+ <=> 3-Dehydroshikimate + NADPH + H+ (R02413, EC 1.1.1.25). Catalysed by shikimate dehydrogenase: aroE (KPK_0434), KPK_5273.
5) Shikimate <=> Shikimate 3-phosphate. ATP + Shikimate <=> ADP + Shikimate 3-phosphate (R02412, EC 2.7.1.71). Catalysed by shikimate kinase: aroK (KPK_0355), aroL (KPK_4354).
6) Shikimate 3-phosphate <=> 5-O-(1-Carboxyvinyl)-3-phosphoshikimate. Phosphoenolpyruvate + Shikimate 3-phosphate <=> Orthophosphate + 5-O-(1-Carboxyvinyl)-3-phosphoshikimate (R03460, EC 2.5.1.19). Catalysed by 3-phosphoshikimate 1-carboxyvinyltransferase: aroA (KPK_3623).
7) 5-O-(1-Carboxyvinyl)-3-phosphoshikimate <=> Chorismate. 5-O-(1-Carboxyvinyl)-3-phosphoshikimate <=> Chorismate + Orthophosphate (R01714, EC 4.2.3.5). Catalysed by chorismate synthase: aroC (KPK_1420).

## Tryptophan biosynthesis, chorismate => tryptophan (module M00023, complete in this genome)
1) Chorismate <=> Anthranilate. Chorismate + Ammonia <=> Anthranilate + Pyruvate + H2O (R00985, EC 4.1.3.27). Catalysed by anthranilate synthase component I: trpE (KPK_3179); anthranilate synthase/phosphoribosyltransferase: trpD (KPK_3180). Alternatively: Chorismate + L-Glutamine <=> Anthranilate + Pyruvate + L-Glutamate (R00986, EC 4.1.3.27). Catalysed by anthranilate synthase component I: trpE; anthranilate synthase/phosphoribosyltransferase: trpD.
2) Anthranilate <=> N-(5-Phospho-D-ribosyl)anthranilate. N-(5-Phospho-D-ribosyl)anthranilate + Diphosphate <=> Anthranilate + 5-Phospho-alpha-D-ribose 1-diphosphate (R01073, EC 2.4.2.18). Catalysed by anthranilate synthase/phosphoribosyltransferase: trpD.
3) N-(5-Phospho-D-ribosyl)anthranilate <=> 1-(2-Carboxyphenylamino)-1-deoxy-D-ribulose 5-phosphate (R03509, EC 5.3.1.24). Catalysed by indole-3-glycerol phosphate synthase / phosphoribosylanthranilate isomerase: trpC (KPK_3181).
4) 1-(2-Carboxyphenylamino)-1-deoxy-D-ribulose 5-phosphate <=> Indoleglycerol phosphate. 1-(2-Carboxyphenylamino)-1-deoxy-D-ribulose 5-phosphate <=> Indoleglycerol phosphate + CO2 + H2O (R03508, EC 4.1.1.48). Catalysed by indole-3-glycerol phosphate synthase / phosphoribosylanthranilate isomerase: trpC.
5) Indoleglycerol phosphate <=> L-Tryptophan. L-Serine + Indoleglycerol phosphate <=> L-Tryptophan + D-Glyceraldehyde 3-phosphate + H2O (R02722, EC 4.2.1.20). Catalysed by tryptophan synthase alpha chain: trpA (KPK_3183); tryptophan synthase beta chain: trpB (KPK_3182).

## Glyoxylate cycle (module M00012, complete in this genome)
1) Acetyl-CoA + Oxaloacetate <=> Citrate. Citrate + CoA <=> Acetyl-CoA + H2O + Oxaloacetate (R00351, EC 2.3.3.1). Catalysed by citrate synthase: gltA (KPK_3843), KPK_4104.
2) Citrate <=> cis-Aconitate. Citrate <=> cis-Aconitate + H2O (R01325, EC 4.2.1.3). Catalysed by aconitate hydratase: acnA (KPK_3162), KPK_4725; aconitate hydratase 2 / 2-methylisocitrate dehydratase: acnB (KPK_4614).
3) cis-Aconitate <=> Isocitrate. Isocitrate <=> cis-Aconitate + H2O (R01900, EC 4.2.1.3). Catalysed by aconitate hydratase: acnA, KPK_4725; aconitate hydratase 2 / 2-methylisocitrate dehydratase: acnB.
4) Isocitrate <=> Glyoxylate. Isocitrate <=> Succinate + Glyoxylate (R00479, EC 4.1.3.1). Catalysed by isocitrate/methylisocitrate lyase: aceA (KPK_5278).
5) Acetyl-CoA + Glyoxylate <=> (S)-Malate. (S)-Malate + CoA <=> Acetyl-CoA + H2O + Glyoxylate (R00472, EC 2.3.3.9). Catalysed by malate synthase: aceB (KPK_5279).
6) (S)-Malate <=> Oxaloacetate. (S)-Malate + NAD+ <=> Oxaloacetate + NADH + H+ (R00342, EC 1.1.1.37). Catalysed by malate dehydrogenase: mdh (KPK_0477).

## Threonine biosynthesis, aspartate => homoserine => threonine (module M00018, complete in this genome)
1) L-Aspartate <=> 4-Phospho-L-aspartate. ATP + L-Aspartate <=> ADP + 4-Phospho-L-aspartate (R00480, EC 2.7.2.4). Catalysed by aspartate kinase: lysC (KPK_5260); bifunctional aspartokinase / homoserine dehydrogenase 1: thrA (KPK_4755); bifunctional aspartokinase / homoserine dehydrogenase 2: metL (KPK_5445).
2) 4-Phospho-L-aspartate <=> L-Aspartate 4-semialdehyde. L-Aspartate 4-semialdehyde + Orthophosphate + NADP+ <=> 4-Phospho-L-aspartate + NADPH + H+ (R02291, EC 1.2.1.11). Catalysed by aspartate-semialdehyde dehydrogenase: asd (KPK_0315), KPK_2597.
3) L-Aspartate 4-semialdehyde <=> L-Homoserine. L-Homoserine + NAD+ <=> L-Aspartate 4-semialdehyde + NADH + H+ (R01773, EC 1.1.1.3). Catalysed by bifunctional aspartokinase / homoserine dehydrogenase 1: thrA; bifunctional aspartokinase / homoserine dehydrogenase 2: metL. Alternatively: L-Homoserine + NADP+ <=> L-Aspartate 4-semialdehyde + NADPH + H+ (R01775, EC 1.1.1.3). Catalysed by bifunctional aspartokinase / homoserine dehydrogenase 1: thrA; bifunctional aspartokinase / homoserine dehydrogenase 2: metL.
4) L-Homoserine <=> O-Phospho-L-homoserine. ATP + L-Homoserine <=> ADP + O-Phospho-L-homoserine (R01771, EC 2.7.1.39). Catalysed by homoserine kinase: thrB (KPK_4754).
5) O-Phospho-L-homoserine <=> L-Threonine. O-Phospho-L-homoserine + H2O <=> L-Threonine + Orthophosphate (R01466, EC 4.2.3.1). Catalysed by threonine synthase: thrC (KPK_4753).

## Pantothenate biosynthesis, valine/L-aspartate => pantothenate (module M00119, complete in this genome)
1) L-Valine <=> 3-Methyl-2-oxobutanoic acid. Reaction R01214 (ilvE), as in step 5 of module M00019.
2) 3-Methyl-2-oxobutanoic acid <=> 2-Dehydropantoate. 5,10-Methylenetetrahydrofolate + 3-Methyl-2-oxobutanoic acid + H2O <=> Tetrahydrofolate + 2-Dehydropantoate (R01226, EC 2.1.2.11). Catalysed by 3-methyl-2-oxobutanoate hydroxymethyltransferase: panB (KPK_4595).
3) 2-Dehydropantoate <=> (R)-Pantoate. (R)-Pantoate + NADP+ <=> 2-Dehydropantoate + NADPH + H+ (R02472, EC 1.1.1.169). Catalysed by 2-dehydropantoate 2-reductase: KPK_3015, panE (KPK_4306), KPK_B0015.
4) New starting compound: L-Aspartate <=> beta-Alanine. L-Aspartate <=> beta-Alanine + CO2 (R00489, EC 4.1.1.11). Catalysed by aspartate 1-decarboxylase: panD (KPK_4597).
5) (R)-Pantoate + beta-Alanine <=> Pantothenate. ATP + (R)-Pantoate + beta-Alanine <=> AMP + Diphosphate + Pantothenate (R02473, EC 6.3.2.1). Catalysed by pantoate--beta-alanine ligase: panC (KPK_4596).

## Leucine biosynthesis, 2-oxoisovalerate => 2-oxoisocaproate (module M00432, complete in this genome)
1) 3-Methyl-2-oxobutanoic acid + Acetyl-CoA <=> alpha-Isopropylmalate. alpha-Isopropylmalate + CoA <=> Acetyl-CoA + 3-Methyl-2-oxobutanoic acid + H2O (R01213, EC 2.3.3.13). Catalysed by 2-isopropylmalate synthase: leuA_2 (KPK_1110), KPK_4662.
2) alpha-Isopropylmalate <=> (2R,3S)-3-Isopropylmalate. alpha-Isopropylmalate <=> 2-Isopropylmaleate + H2O (R03968, EC 4.2.1.33). Catalysed by 3-isopropylmalate/(R)-2-methylmalate dehydratase large subunit: leuC (KPK_4664); 3-isopropylmalate/(R)-2-methylmalate dehydratase small subunit: leuD (KPK_4665). Then: (2R,3S)-3-Isopropylmalate <=> 2-Isopropylmaleate + H2O (R04001, EC 4.2.1.33). Catalysed by 3-isopropylmalate/(R)-2-methylmalate dehydratase large subunit: leuC; 3-isopropylmalate/(R)-2-methylmalate dehydratase small subunit: leuD.
3) (2R,3S)-3-Isopropylmalate => 4-Methyl-2-oxopentanoate. (2R,3S)-3-Isopropylmalate + NAD+ <=> (2S)-2-Isopropyl-3-oxosuccinate + NADH + H+ (R04426, EC 1.1.1.85). Catalysed by 3-isopropylmalate dehydrogenase: leuB (KPK_4663). Then: 4-Methyl-2-oxopentanoate + CO2 <=> (2S)-2-Isopropyl-3-oxosuccinate (R01652). Non-enzymatic.

## Phenylalanine biosynthesis, chorismate => phenylpyruvate => phenylalanine (module M00024, complete in this genome)
1) Chorismate <=> Prephenate (R01715, EC 5.4.99.5). Catalysed by chorismate mutase / prephenate dehydratase: pheA (KPK_1200); chorismate mutase / prephenate dehydrogenase: tyrA (KPK_1199).
2) Prephenate <=> Phenylpyruvate. Prephenate <=> Phenylpyruvate + H2O + CO2 (R01373, EC 4.2.1.51, 4.2.1.91). Catalysed by cyclohexadienyl dehydratase: pheC (KPK_1149); chorismate mutase / prephenate dehydratase: pheA.
3) Phenylpyruvate <=> L-Phenylalanine. L-Phenylalanine + 2-Oxoglutarate <=> Phenylpyruvate + L-Glutamate (R00694, EC 2.6.1.1, 2.6.1.57, 2.6.1.9). Catalysed by aspartate aminotransferase: aatB (KPK_1829), aatA (KPK_3294); aspartate aminotransferase: aspC (KPK_3604); histidinol-phosphate aminotransferase: hisC, KPK_1796; aromatic-amino-acid transaminase: KPK_3041, tyrB (KPK_5234).

## Cysteine biosynthesis, serine => cysteine (module M00021, complete in this genome)
1) L-Serine <=> O-Acetyl-L-serine. L-Serine + Acetyl-CoA <=> O-Acetyl-L-serine + CoA (R00586, EC 2.3.1.30). Catalysed by serine O-acetyltransferase: cysE (KPK_0144).
2) O-Acetyl-L-serine + Hydrogen sulfide <=> L-Cysteine. O-Acetyl-L-serine + Hydrogen sulfide <=> L-Cysteine + Acetate (R00897, EC 2.5.1.47). Catalysed by cysteine synthase: cysK (KPK_1377), KPK_4273.

## C10-C20 isoprenoid biosynthesis, bacteria (module M00364, complete in this genome)
1) Dimethylallyl diphosphate + Isopentenyl diphosphate <=> Geranyl diphosphate. Dimethylallyl diphosphate + Isopentenyl diphosphate <=> Diphosphate + Geranyl diphosphate (R01658, EC 2.5.1.1). Catalysed by farnesyl diphosphate synthase: ispA (KPK_4311).
